Biosynthesis of nucleotide sugars - Kordia antarctica
KEGG pathway kan01250
Organism: Kordia antarctica (Prokaryotes > Bacteria > Bacteroidota > Kordia)
Derived from the reference map by orthology, which does not show that the pathway is active here.
Class: Pathway map

## CMP-KDO biosynthesis, ribulose-5P => CMP-KDO (module M00063, complete in this genome)
1. D-Ribulose 5-phosphate => D-Arabinose 5-phosphate. D-Arabinose 5-phosphate <=> D-Ribulose 5-phosphate (R01530, EC 5.3.1.13). Catalysed by arabinose-5-phosphate isomerase: kdsD (IMCC3317_05530).
2. D-Arabinose 5-phosphate => 3-Deoxy-D-manno-octulosonate 8-phosphate. 3-Deoxy-D-manno-octulosonate 8-phosphate + Orthophosphate <=> Phosphoenolpyruvate + D-Arabinose 5-phosphate + H2O (R03254, EC 2.5.1.55). Catalysed by 2-dehydro-3-deoxyphosphooctonate aldolase (KDO 8-P synthase): kdsA (IMCC3317_17320).
3. 3-Deoxy-D-manno-octulosonate 8-phosphate => 3-Deoxy-D-manno-octulosonate. 3-Deoxy-D-manno-octulosonate 8-phosphate + H2O <=> 3-Deoxy-D-manno-octulosonate + Orthophosphate (R03350, EC 3.1.3.45). Catalysed by 3-deoxy-D-manno-octulosonate 8-phosphate phosphatase (KDO 8-P phosphatase): kdsC (IMCC3317_10390).
4. 3-Deoxy-D-manno-octulosonate => CMP-3-deoxy-D-manno-octulosonate. CTP + 3-Deoxy-D-manno-octulosonate <=> Diphosphate + CMP-3-deoxy-D-manno-octulosonate (R03351, EC 2.7.7.38). Catalysed by 3-deoxy-manno-octulosonate cytidylyltransferase (CMP-KDO synthetase): kdsB (IMCC3317_44390).

## dTDP-L-Rha biosynthesis, Glc-1P => dTDP-L-Rha (module M00793, complete in this genome)
1. D-Glucose 1-phosphate => dTDP-glucose. dTTP + D-Glucose 1-phosphate <=> Diphosphate + dTDP-glucose (R02328, EC 2.7.7.24). Catalysed by glucose-1-phosphate thymidylyltransferase: gtaB (IMCC3317_27920), rmlA (IMCC3317_28590).
2. dTDP-glucose => dTDP-4-oxo-6-deoxy-D-glucose. dTDP-glucose <=> dTDP-4-oxo-6-deoxy-D-glucose + H2O (R06513, EC 4.2.1.46). Catalysed by dTDP-glucose 4,6-dehydratase: arnA (IMCC3317_28240), rfbB (IMCC3317_28600).
3. dTDP-4-oxo-6-deoxy-D-glucose <=> dTDP-4-dehydro-beta-L-rhamnose (R06514, EC 5.1.3.13). Catalysed by dTDP-4-dehydrorhamnose 3,5-epimerase: rfbC (IMCC3317_28580).
4. dTDP-4-dehydro-beta-L-rhamnose => dTDP-L-rhamnose. dTDP-L-rhamnose + NADP+ <=> dTDP-4-dehydro-beta-L-rhamnose + NADPH + H+ (R02777, EC 1.1.1.133). Catalysed by dTDP-4-dehydrorhamnose reductase: rmlD (IMCC3317_28570).

## UDP-GalNAcA biosynthesis, UDP-GlcNAc => UDP-GalNAcA (module M01036, complete in this genome)
1. UDP-N-acetyl-alpha-D-glucosamine => UDP-N-acetyl-2-amino-2-deoxy-D-glucuronate. UDP-N-acetyl-alpha-D-glucosamine + 2 NAD+ + H2O <=> UDP-N-acetyl-2-amino-2-deoxy-D-glucuronate + 2 NADH + 2 H+ (R00421, EC 1.1.1.136). Catalysed by UDP-N-acetyl-D-glucosamine/UDP-N-acetyl-D-galactosamine dehydrogenase: wbpA (IMCC3317_28520).
2. UDP-N-acetyl-2-amino-2-deoxy-D-glucuronate <=> UDP-N-acetyl-D-galactosaminuronic acid (R08706, EC 5.1.3.45). Catalysed by UDP-N-acetylglucosamine/UDP-N-acetyl-alpha-D-glucosaminouronate 4-epimerase: wbgU (IMCC3317_28530).
3. From the substrate of step 1: UDP-N-acetyl-alpha-D-glucosamine <=> UDP-N-acetyl-D-galactosamine (R00418, EC 5.1.3.7). Catalysed by UDP-N-acetylglucosamine/UDP-N-acetyl-alpha-D-glucosaminouronate 4-epimerase: wbgU.
4. UDP-N-acetyl-D-galactosamine => UDP-N-acetyl-D-galactosaminuronic acid. UDP-N-acetyl-D-galactosamine + 2 NAD+ + H2O <=> UDP-N-acetyl-D-galactosaminuronic acid + 2 NADH + 2 H+ (R06894, EC 1.1.1.-). Catalysed by UDP-N-acetyl-D-glucosamine/UDP-N-acetyl-D-galactosamine dehydrogenase: wbpA.

## GDP-Man biosynthesis, Fru-6P => GDP-Man (module M01000, complete in this genome)
1. D-Fructose 6-phosphate <=> D-Mannose 6-phosphate. D-Mannose 6-phosphate <=> D-Fructose 6-phosphate (R00772, EC 5.3.1.8). Catalysed by mannose-6-phosphate isomerase: manA (IMCC3317_41670).
2. D-Mannose 6-phosphate <=> D-Mannose 1-phosphate (R01818, EC 5.4.2.8). Catalysed by phosphomannomutase: algC (IMCC3317_02930).
3. D-Mannose 1-phosphate => GDP-mannose. GTP + D-Mannose 1-phosphate <=> Diphosphate + GDP-mannose (R00885, EC 2.7.7.13). Catalysed by mannose-1-phosphate guanylyltransferase: rfbM (IMCC3317_20240).

## UDP-Gal biosynthesis, Gal => UDP-Gal (module M00554, complete in this genome)
1. alpha-D-Galactose => alpha-D-Galactose 1-phosphate. ATP + alpha-D-Galactose <=> ADP + alpha-D-Galactose 1-phosphate (R01092, EC 2.7.1.6). Catalysed by galactokinase: galK (IMCC3317_46200).
2. alpha-D-Galactose 1-phosphate => UDP-alpha-D-galactose. UDP-glucose + alpha-D-Galactose 1-phosphate <=> D-Glucose 1-phosphate + UDP-alpha-D-galactose (R00955, EC 2.7.7.12). Catalysed by UDPglucose--hexose-1-phosphate uridylyltransferase: galT (IMCC3317_46210).

## UDP-ManNAcA biosynthesis, UDP-GlcNAc => UDP-ManNAcA (module M01014, complete in this genome)
1. UDP-N-acetyl-alpha-D-glucosamine <=> UDP-N-acetyl-D-mannosamine (R00420, EC 5.1.3.14). Catalysed by UDP-N-acetylglucosamine 2-epimerase (non-hydrolysing): wecB (IMCC3317_28510).
2. UDP-N-acetyl-D-mannosamine => UDP-N-acetyl-D-mannosaminouronate. UDP-N-acetyl-D-mannosamine + 2 NAD+ + H2O <=> UDP-N-acetyl-D-mannosaminouronate + 2 NADH + 2 H+ (R03317, EC 1.1.1.336). Catalysed by UDP-N-acetyl-D-mannosaminuronic acid dehydrogenase: wecC (IMCC3317_28500).

## UDP-MurNAc biosynthesis, Fru-6P => UDP-MurNAc (module M00995, partly present)
1. D-Fructose 6-phosphate => D-Glucosamine 6-phosphate. L-Glutamine + D-Fructose 6-phosphate <=> L-Glutamate + D-Glucosamine 6-phosphate (R00768, EC 2.6.1.16). Catalysed by glutamine---fructose-6-phosphate transaminase (isomerizing): glmS (IMCC3317_32760).
2. D-Glucosamine 6-phosphate => alpha-D-Glucosamine 1-phosphate. Reaction R02060. No gene is listed for this step.
3. alpha-D-Glucosamine 1-phosphate => N-Acetyl-alpha-D-glucosamine 1-phosphate. Reaction R05332. No gene is listed for this step.
4. N-Acetyl-alpha-D-glucosamine 1-phosphate => UDP-N-acetyl-alpha-D-glucosamine. Reaction R00416. No gene is listed for this step.
5. UDP-N-acetyl-alpha-D-glucosamine => UDP-N-acetyl-3-(1-carboxyvinyl)-D-glucosamine. Phosphoenolpyruvate + UDP-N-acetyl-alpha-D-glucosamine <=> UDP-N-acetyl-3-(1-carboxyvinyl)-D-glucosamine + Orthophosphate (R00660, EC 2.5.1.7). Catalysed by UDP-N-acetylglucosamine 1-carboxyvinyltransferase: murA (IMCC3317_10700).
6. UDP-N-acetyl-3-(1-carboxyvinyl)-D-glucosamine => UDP-N-acetylmuramate. UDP-N-acetylmuramate + NAD+ <=> UDP-N-acetyl-3-(1-carboxyvinyl)-D-glucosamine + NADH + H+ (R03191, EC 1.3.1.98). Catalysed by UDP-N-acetylmuramate dehydrogenase: murB (IMCC3317_40070). Alternatively: UDP-N-acetylmuramate + NADP+ <=> UDP-N-acetyl-3-(1-carboxyvinyl)-D-glucosamine + NADPH + H+ (R03192, EC 1.3.1.98). Catalysed by UDP-N-acetylmuramate dehydrogenase: murB.

## UDP-ManNAc3NAcA biosynthesis, UDP-GlcNAc => UDP-ManNAc3NAcA (module M01035, partly present)
1. UDP-N-acetyl-alpha-D-glucosamine => UDP-N-acetyl-2-amino-2-deoxy-D-glucuronate. Reaction R00421 (wbpA), as in step 1 of module M01036.
2. UDP-N-acetyl-2-amino-2-deoxy-D-glucuronate => UDP-2-acetamido-2-deoxy-alpha-D-ribo-hex-3-uluronate. Reaction R10140. No gene is listed for this step.
3. UDP-2-acetamido-2-deoxy-alpha-D-ribo-hex-3-uluronate => UDP-2-acetamido-3-amino-2,3-dideoxy-alpha-D-glucuronate. UDP-2-acetamido-2-deoxy-alpha-D-ribo-hex-3-uluronate + L-Glutamate <=> UDP-2-acetamido-3-amino-2,3-dideoxy-alpha-D-glucuronate + 2-Oxoglutarate (R10141, EC 2.6.1.98). Catalysed by UDP-2-acetamido-2-deoxy-ribo-hexuluronate aminotransferase: wbpE (IMCC3317_36810).
4. UDP-2-acetamido-3-amino-2,3-dideoxy-alpha-D-glucuronate => UDP-2,3-diacetamido-2,3-dideoxy-alpha-D-glucuronate. Acetyl-CoA + UDP-2-acetamido-3-amino-2,3-dideoxy-alpha-D-glucuronate <=> CoA + UDP-2,3-diacetamido-2,3-dideoxy-alpha-D-glucuronate (R10100, EC 2.3.1.201). Catalysed by UDP-2-acetamido-3-amino-2,3-dideoxy-glucuronate N-acetyltransferase: fdtC (IMCC3317_17150).
5. UDP-2,3-diacetamido-2,3-dideoxy-alpha-D-glucuronate => UDP-2,3-diacetamido-2,3-dideoxy-alpha-D-mannuronate. Reaction R09600. No gene is listed for this step.

## GDP-DDmanHep biosynthesis, sedoheptulose-7P => GDP-DDmanHep (module M01028, partly present)
1. Sedoheptulose 7-phosphate <=> D-glycero-alpha-D-manno-Heptose 7-phosphate (R09769, EC 5.3.1.28). Catalysed by D-sedoheptulose 7-phosphate isomerase: gmhA (IMCC3317_07740).
2. D-glycero-alpha-D-manno-Heptose 7-phosphate => D-glycero-alpha-D-manno-Heptose 1,7-bisphosphate. D-glycero-alpha-D-manno-Heptose 7-phosphate + ATP <=> D-glycero-alpha-D-manno-Heptose 1,7-bisphosphate + ADP (R09770, EC 2.7.1.168). Catalysed by D-glycero-alpha-D-manno-heptose-7-phosphate kinase: hddA (IMCC3317_07720).
3. D-glycero-alpha-D-manno-Heptose 1,7-bisphosphate => D-glycero-alpha-D-manno-Heptose 1-phosphate. Reaction R09771. No gene is listed for this step.
4. D-glycero-alpha-D-manno-Heptose 1-phosphate => GDP-D-glycero-alpha-D-manno-heptose. Reaction R09772. No gene is listed for this step.

## UDP-MurNAc biosynthesis, anhMurNAc => UDP-MurNAc (module M00996, partly present)
1. 1,6-Anhydro-N-acetyl-beta-muramate => N-Acetylmuramic acid 6-phosphate. ATP + 1,6-Anhydro-N-acetyl-beta-muramate + H2O <=> ADP + N-Acetylmuramic acid 6-phosphate (R12755, EC 2.7.1.170). Catalysed by anhydro-N-acetylmuramic acid kinase: anmK (IMCC3317_20540).
2. N-Acetylmuramic acid 6-phosphate => N-Acetylmuramate. Reaction R11785. No gene is listed for this step.
3. N-Acetylmuramate => N-Acetylmuramic acid alpha-1-phosphate. Reaction R11024. No gene is listed for this step.
4. N-Acetylmuramic acid alpha-1-phosphate => UDP-N-acetylmuramate. N-Acetylmuramic acid alpha-1-phosphate + UTP <=> UDP-N-acetylmuramate + Diphosphate (R11025, EC 2.7.7.99). Catalysed by N-acetyl-alpha-D-muramate 1-phosphate uridylyltransferase: IMCC3317_43190.

## Further reactions
* UDP-N-acetyl-alpha-D-glucosamine => UDP-2-acetamido-2,6-dideoxy-beta-L-arabino-hexos-4-ulose. UDP-N-acetyl-alpha-D-glucosamine <=> UDP-2-acetamido-2,6-dideoxy-beta-L-arabino-hexos-4-ulose + H2O (R09697, EC 4.2.1.115). Catalysed by UDP-N-acetylglucosamine 4,6-dehydratase: pseB (IMCC3317_43200).
* Sedoheptulose 7-phosphate <=> D-glycero-beta-D-manno-Heptose 7-phosphate (R05645, EC 5.3.1.28). Catalysed by D-sedoheptulose 7-phosphate isomerase: gmhA.
* alpha-D-Glucose 6-phosphate => D-Glucose 1-phosphate. D-Glucose 1-phosphate <=> alpha-D-Glucose 6-phosphate (R00959, EC 5.4.2.2). Catalysed by phosphoglucomutase: pgcA (IMCC3317_42930).
* UDP-glucose => UDP-glucuronate. UDP-glucose + H2O + 2 NAD+ <=> UDP-glucuronate + 2 NADH + 2 H+ (R00286, EC 1.1.1.22). Catalysed by UDPglucose 6-dehydrogenase: tuaD (IMCC3317_28250).
* UDP-glucose <=> UDP-alpha-D-galactose (R00291, EC 5.1.3.2). Catalysed by UDP-glucose 4-epimerase: galE_1 (IMCC3317_36820), galE_2 (IMCC3317_46160).
* D-Glucose 1-phosphate => ADP-glucose. ATP + D-Glucose 1-phosphate <=> Diphosphate + ADP-glucose (R00948, EC 2.7.7.27). Catalysed by glucose-1-phosphate adenylyltransferase: glgC (IMCC3317_14100).
* alpha-D-Glucose 6-phosphate <=> D-Fructose 6-phosphate (R13199, EC 5.3.1.9). Catalysed by glucose-6-phosphate isomerase: pgi (IMCC3317_31430).

## Modules complete in this genome
* CMP-KDO biosynthesis, ribulose-5P => CMP-KDO (M00063)
* UDP-Gal biosynthesis, Gal => UDP-Gal (M00554)
* dTDP-L-Rha biosynthesis, Glc-1P => dTDP-L-Rha (M00793)
* UDP-GalNAcA biosynthesis, UDP-GlcNAc => UDP-GalNAcA (M01036)
* UDP-ManNAcA biosynthesis, UDP-GlcNAc => UDP-ManNAcA (M01014)
* GDP-Man biosynthesis, Fru-6P => GDP-Man (M01000)
